ARGDEGRAD-PWY2 in an organism or community that the file does not name
Subsystem of GCA_029023785.1 (dienerlab/2026_strain_course), a genome-scale metabolic model of an organism or community that the file does not name. It holds 5 reactions and 5 genes.

1. ATP:carbamate phosphotransferase (rxn00114_c0), EC 2.7.2.2
   CO2 + ATP + NH3 ⇌ 2 H+ + ADP + Carbamoylphosphate  (cytosol)
   Genes: CP118955_1_1891 or CP118955_1_930
   KEGG R00150; MetaNetX MNXR96482

2. ATP:carbamate phosphotransferase (rxn01016_c0), EC 2.7.2.2
   ATP + Carbamate ⇌ ADP + Carbamoylphosphate  (cytosol)
   Genes: CP118955_1_1891 or CP118955_1_930
   KEGG R01395; MetaNetX MNXR106966

3. Carbamoyl-phosphate:L-ornithine carbamoyltransferase (rxn01019_c0), EC 2.1.3.3
   Carbamoylphosphate + Ornithine → Phosphate + H+ + Citrulline  (cytosol)
   Genes: CP118955_1_1894 or CP118955_1_929
   KEGG R01398; MetaNetX MNXR102137

4. L-Arginine iminohydrolase (rxn00395_c0), EC 3.5.3.6
   H2O + L-Arginine → NH3 + Citrulline  (cytosol)
   Genes: CP118955_1_928
   KEGG R00552; MetaNetX MNXR95941

5. carbamate hydro-lyase (rxn05064_c0), EC 3.5.1.110, 4.2.1.104
   2 H+ + Carbamate ⇌ CO2 + NH3  (cytosol)
   KEGG R07316; MetaNetX MNXR96481